iMJC1_nov23 (hanepira/GSMM_iMJC1): Alanine, aspartate and glutamate metabolism
Organism: Methylocystis parvus
12 reactions and 12 genes.
The model file names no subsystems; reactions are grouped by the subsystem or pathway that their identifiers have in BiGG, VMH, KEGG or MetaCyc, so a group may be only a fragment of its pathway.

1. L-Aspartic acid:oxygen oxidoreductase (deaminating) (rxn00262_c0), EC 1.4.3.16, 1.4.3.2
   H2O + O2 + L-Aspartate → NH3 + H2O2 + Oxaloacetate  (cytosol_0)
   Genes: OGR47_08645

2. L-Aspartate:2-oxoglutarate aminotransferase (rxn00260_c0), EC 2.6.1.1
   2-Oxoglutarate + L-Aspartate ⇌ L-Glutamate + Oxaloacetate  (cytosol_0)
   Genes: OGR47_11775 or OGR47_08310 or OGR47_02045 or OGR47_08310 or OGR47_02045

3. L glutamine D fructose 6 phosphate isomerase deaminating (rxn00555_c0), EC 2.6.1.16
   L-Glutamine + D-fructose-6-phosphate ⇌ L-Glutamate + D-Glucosamine phosphate  (cytosol_0)

4. L-Glutamate:NAD+ oxidoreductase (deaminating) (rxn00182_c0), EC 1.4.1.2, 1.4.1.3, 1.4.1.4
   H2O + NAD + L-Glutamate ⇌ NADH + NH3 + 2-Oxoglutarate + H+  (cytosol_0)
   Genes: OGR47_07155

5. L-Glutamate:NADP+ oxidoreductase (transaminating) (rxn00085_c0), EC 1.4.1.13
   NADP + 2 L-Glutamate ⇌ NADPH + 2-Oxoglutarate + L-Glutamine + H+  (cytosol_0)
   Genes: OGR47_08525 or OGR47_08530

6. L-aspartate:L-glutamine amido-ligase (AMP-forming) (rxn00416_c0), EC 6.3.5.4
   H2O + ATP + L-Aspartate + L-Glutamine → PPi + AMP + L-Glutamate + 2 H+ + L-Asparagine  (cytosol_0)

7. L-Glutamate:ammonia ligase (ADP-forming) (rxn00187_c0), EC 6.3.1.2
   ATP + NH3 + L-Glutamate → ADP + Phosphate + L-Glutamine + H+  (cytosol_0)
   Genes: OGR47_14490

8. L-Glutamine amidohydrolase (rxn00189_c0), EC 3.5.1.2, 3.5.1.38, 6.3.5.4
   H2O + L-Glutamine → NH3 + L-Glutamate  (cytosol_0)
   Genes: OGR47_06815

9. Carbon dioxide ammonia ligase ADP forming carbamate phosphorylating (rxn00113_c0), EC 6.3.4.16, 6.3.4.16-
   H2O + 2 ATP + CO2 + NH3 ⇌ 2 ADP + Phosphate + 3 H+ + Carbamoylphosphate  (cytosol_0)
   Genes: OGR47_16185

10. L-Alanine:NAD+ oxidoreductase (deaminating) (rxn00278_c0), EC 1.4.1.1
   H2O + NAD + L-Alanine ⇌ NADH + NH3 + Pyruvate + H+  (cytosol_0)

11. L-Citrulline:L-aspartate ligase (AMP-forming) (rxn01434_c0), EC 6.3.4.5
   ATP + L-Aspartate + Citrulline ⇌ PPi + AMP + 2 H+ + L-Argininosuccinate  (cytosol_0)
   Genes: OGR47_03070

12. 2 Nomega L argininosuccinate arginine lyase fumarate forming (rxn00802_c0), EC 4.3.2.1
   L-Argininosuccinate ⇌ L-Arginine + Fumarate  (cytosol_0)
   Genes: OGR47_00175

Genes: OGR47_08645, OGR47_00175, OGR47_07155, OGR47_14490, OGR47_16185, OGR47_06815, OGR47_11775, OGR47_08310, OGR47_02045, OGR47_03070, OGR47_08525, OGR47_08530